S73_minglc_871_04-11-2021 (andreas-wagner-uzh/community-assembly-2022): Pentose phosphate pathway
Organism: an organism or community that the file does not name
5 reactions.
The model file names no subsystems; reactions are grouped by the subsystem or pathway that their identifiers have in BiGG, VMH, KEGG or MetaCyc, so a group may be only a fragment of its pathway.

1. D-arabino-3-Hexulose 6-phosphate formaldehyde-lyase
   Formaldehyde + ru5p-D => D-arabino-6-Phospho-hex-3-ulose  (cytosol)

2. D-gluconate hydro-lyase
   glcn => H2O + 2ddglcn  (cytosol)

3. Sedoheptulose-7-phosphate:D-glyceraldehyde-3-phosphate
   Glyceraldehyde3-phosphate + s7p => ribose-5-phosphate + D-Xylulose5-phosphate  (cytosol)

4. D-Ribose 1,5-phosphomutase
   ribose-5-phosphate => Ribose 1-phosphate  (cytosol)

5. D-gluconate:NADP+ oxidoreductase
   NADP + glcn <=> NADPH + H+ + 2dhguln  (cytosol)